Fatty acid elongation in an organism or community that the file does not name
Subsystem of Escherichia_30 (cgj-tang/MAMBO_MCMC_run), a genome-scale metabolic model of an organism or community that the file does not name. It holds 18 reactions and 5 genes.
The model file names no subsystems; reactions are grouped by the subsystem or pathway that their identifiers have in BiGG, VMH, KEGG or MetaCyc, so a group may be only a fragment of its pathway.

1. (S)-3-Hydroxytetradecanoyl-CoA hydro-lyase, EC 4.2.1.17, 4.2.1.74
   (S)-3-Hydroxytetradecanoyl-CoA ⇌ H2O + (2E)-Tetradecenoyl-CoA  (cytosol_0)
   Genes: (kb|g.2944.peg.2703) or (kb|g.2944.peg.1960)

2. Lauroyl-CoA:acetyl-CoA C-acyltransferase, EC 2.3.1.16
   Acetyl-CoA + Lauroyl-CoA ⇌ CoA + 3-Oxotetradecanoyl-CoA  (cytosol_0)
   Genes: (kb|g.2944.peg.1667) or (kb|g.2944.peg.2309)

3. (S)-3-Hydroxytetradecanoyl-CoA:NAD+ oxidoreductase, EC 1.1.1.211, 1.1.1.35
   NAD + (S)-3-Hydroxytetradecanoyl-CoA ⇌ NADH + H+ + 3-Oxotetradecanoyl-CoA  (cytosol_0)
   Genes: unknown gene and ((kb|g.2944.peg.2703) or (kb|g.2944.peg.1960))

4. (S)-Hydroxydecanoyl-CoA:NAD+ oxidoreductase, EC 1.1.1.211, 1.1.1.35
   NAD + (S)-Hydroxydecanoyl-CoA ⇌ NADH + H+ + 3-Oxodecanoyl-CoA  (cytosol_0)
   Genes: unknown gene and ((kb|g.2944.peg.2703) or (kb|g.2944.peg.1960))

5. Octanoyl-CoA:acetyl-CoA C-acyltransferase, EC 2.3.1.16
   Acetyl-CoA + Octanoyl-CoA ⇌ CoA + 3-Oxodecanoyl-CoA  (cytosol_0)
   Genes: (kb|g.2944.peg.1667) or (kb|g.2944.peg.2309)

6. (S)-Hydroxydecanoyl-CoA hydro-lyase, EC 4.2.1.17, 4.2.1.74
   (S)-Hydroxydecanoyl-CoA ⇌ H2O + (2E)-Decenoyl-CoA  (cytosol_0)
   Genes: (kb|g.2944.peg.2703) or (kb|g.2944.peg.1960)

7. (S)-3-Hydroxydodecanoyl-CoA hydro-lyase, EC 4.2.1.17, 4.2.1.74
   (S)-3-Hydroxydodecanoyl-CoA ⇌ H2O + (2E)-Dodecenoyl-CoA  (cytosol_0)
   Genes: (kb|g.2944.peg.2703) or (kb|g.2944.peg.1960)

8. Hexanoyl-CoA:acetyl-CoA C-acyltransferase, EC 2.3.1.16
   Acetyl-CoA + Hexanoyl-CoA ⇌ CoA + 3-Oxooctanoyl-CoA  (cytosol_0)
   Genes: (kb|g.2944.peg.1667) or (kb|g.2944.peg.2309)

9. (S)-Hydroxyoctanoyl-CoA:NAD+ oxidoreductase, EC 1.1.1.211, 1.1.1.35
   NAD + (S)-Hydroxyoctanoyl-CoA ⇌ NADH + H+ + 3-Oxooctanoyl-CoA  (cytosol_0)
   Genes: unknown gene and ((kb|g.2944.peg.2703) or (kb|g.2944.peg.1960))

10. (S)-3-Hydroxyhexadecanoyl-CoA:NAD+ oxidoreductase, EC 1.1.1.211, 1.1.1.35
   NAD + (S)-3-Hydroxyhexadecanoyl-CoA ⇌ NADH + H+ + 3-Oxopalmitoyl-CoA  (cytosol_0)
   Genes: unknown gene and ((kb|g.2944.peg.2703) or (kb|g.2944.peg.1960))

11. myristoyl-CoA:acetylCoA C-myristoyltransferase, EC 2.3.1.155, 2.3.1.16
   Acetyl-CoA + Myristoyl-CoA ⇌ CoA + 3-Oxopalmitoyl-CoA  (cytosol_0)
   Genes: (kb|g.2944.peg.1667) or (kb|g.2944.peg.2309)

12. (S)-3-Hydroxydodecanoyl-CoA:NAD+ oxidoreductase, EC 1.1.1.211, 1.1.1.35
   NAD + (S)-3-Hydroxydodecanoyl-CoA ⇌ NADH + H+ + 3-Oxododecanoyl-CoA  (cytosol_0)
   Genes: unknown gene and ((kb|g.2944.peg.2703) or (kb|g.2944.peg.1960))

13. Decanoyl-CoA:acetyl-CoA C-acyltransferase, EC 2.3.1.16
   Acetyl-CoA + Decanoyl-CoA ⇌ CoA + 3-Oxododecanoyl-CoA  (cytosol_0)
   Genes: (kb|g.2944.peg.1667) or (kb|g.2944.peg.2309)

14. (S)-Hydroxyhexanoyl-CoA hydro-lyase, EC 4.2.1.-, 4.2.1.17, 4.2.1.74
   (S)-Hydroxyhexanoyl-CoA ⇌ H2O + (2E)-Hexenoyl-CoA  (cytosol_0)
   Genes: (kb|g.2944.peg.2703) or (kb|g.2944.peg.1960)

15. Acetyl-CoA:acetyl-CoA C-acetyltransferase, EC 2.3.1.16, 2.3.1.9
   Acetyl-CoA + Butyryl-CoA ⇌ CoA + 3-Oxohexanoyl-CoA  (cytosol_0)
   Genes: ((kb|g.2944.peg.1667) or (kb|g.2944.peg.2309)) or ((kb|g.2944.peg.1667) or (kb|g.2944.peg.3004) or (kb|g.2944.peg.2309))

16. (S)-Hydroxyhexanoyl-CoA:NAD+ oxidoreductase, EC 1.1.1.211, 1.1.1.35
   NAD + (S)-Hydroxyhexanoyl-CoA ⇌ NADH + H+ + 3-Oxohexanoyl-CoA  (cytosol_0)
   Genes: unknown gene and ((kb|g.2944.peg.2703) or (kb|g.2944.peg.1960))

17. (S)-3-Hydroxyhexadecanoyl-CoA hydro-lyase, EC 4.2.1.17, 4.2.1.74
   (S)-3-Hydroxyhexadecanoyl-CoA ⇌ H2O + (2E)-Hexadecenoyl-CoA  (cytosol_0)
   Genes: (kb|g.2944.peg.2703) or (kb|g.2944.peg.1960)

18. (S)-Hydroxyoctanoyl-CoA hydro-lyase, EC 4.2.1.17, 4.2.1.74
   (S)-Hydroxyoctanoyl-CoA ⇌ H2O + (2E)-Octenoyl-CoA  (cytosol_0)
   Genes: (kb|g.2944.peg.2703) or (kb|g.2944.peg.1960)

Genes: kb|g.2944.peg.2703, kb|g.2944.peg.1960, kb|g.2944.peg.1667, kb|g.2944.peg.2309, kb|g.2944.peg.3004